Organism: Homo sapiens
Category: Metabolite Pathway / Metabolic

## Summary
A triglyceride (TG, triacylglycerol, TAG, or triacylglyceride) is an ester derived from glycerol and three fatty acids. Triglycerides are the main constituents of body fat in humans and other animals, as well as vegetable fat. They are also present in the blood to enable the bidirectional transference of adipose fat and blood glucose from the liver, and are a major component of human skin oils. (Wikipedia) De novo biosynthesis of triglycerides is also known as the phosphatidic acid pathway, and it is mainly associated with the liver and adipose tissue. All membrane-localized enzymes are coloured dark green in the image. First, dihydroxyacetone phosphate (or glycerone phosphate) from glycolysis is used by the cytosolic enzyme glycerol-3-phosphate dehydrogenase [NAD(+)] to synthesize sn-glycerol 3-phosphate. Second, the mitochondrial outer membrane enzyme glycerol-3-phosphate acyltransferase esterifies an acyl-group to the sn-1 position of sn-glycerol 3-phosphate to form 1-acyl-sn-glycerol 3-phosphate (lysophosphatidic acid or LPA). The next three steps are localized to the endoplasmic reticulum membrane. The enzyme 1-acyl-sn-glycerol-3-phosphate acyltransferase converts LPA into phosphatidic acid (1,2-diacyl-sn-glycerol 3-phosphate) by esterifying an acyl-group to the sn-2 position of the glycerol backbone. Next, magnesium-dependent phosphatidate phosphatase catalyzes the conversion of phosphatidic acid into diacylglycerol. Last, the enzyme diacylglycerol O-acyltransferase synthesizes triacylglycerol from diacylglycerol and a fatty acyl-CoA.

## Proteins
Glycerol-3-phosphate acyltransferase 1, mitochondrial (GPAM, Q9HCL2); Glycerol-3-phosphate dehydrogenase [NAD(+)], cytoplasmic (GPD1, P21695); 1-acyl-sn-glycerol-3-phosphate acyltransferase alpha (AGPAT1, Q99943); Diacylglycerol O-acyltransferase 1 (DGAT1, O75907); Phosphatidate phosphatase LPIN1 (LPIN1, Q14693)

## Metabolites
Coenzyme A; DG(16:1(9Z)/14:1(9Z)/0:0); Dihydroxyacetone phosphate; Glycerol 3-phosphate; Hydrogen Ion; LPA(16:1(9Z)/0:0); Myristoleoyl-CoA; NAD; NADH; Osbondoyl-CoA; PA(16:1(9Z)/14:1(9Z)); Palmitoleyl-CoA; Phosphate; TG(16:1(9Z)/14:1(9Z)/22:5(4Z,7Z,10Z,13Z,16Z)); Water

## Steps
1. NADH + Dihydroxyacetone phosphate + Hydrogen Ion => NAD + Glycerol 3-phosphate; catalysed by Glycerol-3-phosphate dehydrogenase [NAD(+)], cytoplasmic (GPD1)
2. Palmitoleyl-CoA + Glycerol 3-phosphate => Coenzyme A + LPA(16:1(9Z)/0:0); catalysed by Glycerol-3-phosphate acyltransferase 1, mitochondrial (GPAM)
3. LPA(16:1(9Z)/0:0) + Myristoleoyl-CoA => Coenzyme A + PA(16:1(9Z)/14:1(9Z)); catalysed by 1-acyl-sn-glycerol-3-phosphate acyltransferase alpha (AGPAT1)
4. Water + PA(16:1(9Z)/14:1(9Z)) => DG(16:1(9Z)/14:1(9Z)/0:0) + Phosphate; catalysed by Phosphatidate phosphatase LPIN1 (LPIN1)
5. Osbondoyl-CoA + DG(16:1(9Z)/14:1(9Z)/0:0) => Coenzyme A + TG(16:1(9Z)/14:1(9Z)/22:5(4Z,7Z,10Z,13Z,16Z)); catalysed by Diacylglycerol O-acyltransferase 1 (DGAT1)

## Linked pathways
Glycolysis via Dihydroxyacetone phosphate

## References
PMID 18238778, PMID 21873652, PMID 16214399, PMID 8944226, PMID 24549054, PMID 7772607, PMID 14702039, PMID 17974005

Pathway: De Novo Triacylglycerol Biosynthesis TG(16:1(9Z)/14:1(9Z)/22:5(4Z,7Z,10Z,13Z,16Z)) (SMP0021312, PW022187)